Cardiolipin Biosynthesis CL(i-13:0/15:0/21:0/23:0) (SMP0680265)

Organism: Rattus norvegicus
Category: Metabolite Pathway / Metabolic
Propagated by homology from SMP0232748

Description
Cardiolipin (CL) is an important component of the inner mitochondrial membrane where it constitutes about 20% of the total lipid composition. It is essential for the optimal function of numerous enzymes that are involved in mitochondrial energy metabolism (Wikipedia). Cardiolipin biosynthesis occurs mainly in the mitochondria, but there also exists an alternative synthesis route for CDP-diacylglycerol that takes place in the endoplasmic reticulum. This second route may supplement this pathway. All membrane-localized enzymes are coloured dark green in the image. First, dihydroxyacetone phosphate (or glycerone phosphate) from glycolysis is used by the cytosolic enzyme glycerol-3-phosphate dehydrogenase [NAD(+)] to synthesize sn-glycerol 3-phosphate. Second, the mitochondrial outer membrane enzyme glycerol-3-phosphate acyltransferase esterifies an acyl-group to the sn-1 position of sn-glycerol 3-phosphate to form 1-acyl-sn-glycerol 3-phosphate (lysophosphatidic acid or LPA). Third, the enzyme 1-acyl-sn-glycerol-3-phosphate acyltransferase converts LPA into phosphatidic acid (PA or 1,2-diacyl-sn-glycerol 3-phosphate) by esterifying an acyl-group to the sn-2 position of the glycerol backbone. PA is then transferred to the inner mitochondrial membrane to continue cardiolipin synthesis. Fourth, magnesium-dependent phosphatidate cytidylyltransferase catalyzes the conversion of PA into CDP-diacylglycerol. Fifth, CDP-diacylglycerol--glycerol-3-phosphate 3-phosphatidyltransferase synthesizes phosphatidylglycerophosphate (PGP). Sixth, phosphatidylglycerophosphatase and protein-tyrosine phosphatase dephosphorylates PGP to form phosphatidylglycerol (PG). Last, cardiolipin synthase catalyzes the synthesis of cardiolipin by transferring a phosphatidyl group from a second CDP-diacylglycerol to PG. It requires a divalent metal cation cofactor.

References
PMID 15057822, PMID 22673903, PMID 15489334, PMID 15632090